NAD(P)/NADPH interconversion in an organism or community that the file does not name
Subsystem of filtered-Reactions.tbl (DriesClose/Validation-PaRMMoSaHN), a genome-scale metabolic model of an organism or community that the file does not name. It holds 19 reactions and 7 genes.

reaction | equation | compartment | EC | gene rule | PMID
rxn00077_c0: ATP:NAD+ 2'-phosphotransferase | ATP + NAD => H+ + ADP + NADP | cytosol | 2.7.1.23 | HFBJIN_08805 | -
rxn05747_c0: quinone reductase | H+ + NADH + Menaquinone 7 => NAD + mql7 | cytosol | 7.1.1.2, 1.6.5.3 | HFBJIN_11105 | -
rxn06108_c0: NADH:ubiquinone oxidoreductase | H+ + NADH + Q => NAD + QH2 | cytosol | 7.1.1.2, 1.6.5.3 | (HFBJIN_15510 and HFBJIN_15515 and HFBJIN_15520 and HFBJIN_15540 and HFBJIN_20885) or HFBJIN_11105 | -
rxn08972_c0: NADH dehydrogenase (ubiquinone-8 & 3 protons) (periplasm) | 5 H+ [cytosol] + NADH [cytosol] + Ubiquinone-8 [cytosol] <=> NAD [cytosol] + 4 H+ [extracellular space] + Ubiquinol-8 [cytosol] | several | 7.1.1.2, 1.6.5.3 | HFBJIN_11105 | -
rxn08975_c0: dihydronicotinamide adenine dinucleotide-coenzyme Q reductase | H+ + NADH + Ubiquinone-8 => NAD + Ubiquinol-8 | cytosol | 7.1.1.2, 1.6.5.3 | HFBJIN_11105 | -
rxn09523_c0: Complex I dehydrogenase | H+ + NADH + Ubiquinone-6 => NAD + Ubiquinol-6 | cytosol | 7.1.1.2, 1.6.5.3 | HFBJIN_11105 | -
rxn10056_c0: NAD kinase (GTP) | NAD + GTP => H+ + NADP + GDP | cytosol | 2.7.1.23 | HFBJIN_08805 | -
rxn10057_c0: NAD kinase (dATP) | NAD + dATP => H+ + NADP + dADP | cytosol | 2.7.1.23 | HFBJIN_08805 | -
rxn10058_c0: NAD kinase (dGTP) | NAD + dGTP => H+ + NADP + dGDP | cytosol | 2.7.1.23 | HFBJIN_08805 | -
rxn10059_c0: NAD kinase (dCTP) | NAD + dCTP => H+ + NADP + dCDP | cytosol | 2.7.1.23 | HFBJIN_08805 | -
rxn10060_c0: NAD kinase (dTTP) | NAD + TTP => H+ + NADP + dTDP | cytosol | 2.7.1.23 | HFBJIN_08805 | -
rxn13727_c0: NADH dehydrogenase (menaquinone-7 & 4 protons) | 5 H+ [cytosol] + NADH [cytosol] + Menaquinone 7 [cytosol] => NAD [cytosol] + 4 H+ [extracellular space] + mql7 [cytosol] | several | 7.1.1.2, 1.6.5.3 | HFBJIN_11105 | -
rxn13729_c0: NADH dehydrogenase (methylmenaquinone-7 & 4 protons) | 5 H+ [cytosol] + NADH [cytosol] + methylmenaquinone 7 [cytosol] <=> NAD [cytosol] + 4 H+ [extracellular space] + methymenaquinol 7 [cytosol] | several | 7.1.1.2, 1.6.5.3 | HFBJIN_11105 | -
rxn08971_c0: NADH dehydrogenase (menaquinone-8 & 0 protons) | H+ + NADH + Menaquinone 8 => NAD + Menaquinol 8 | cytosol | 7.1.1.2, 1.6.5.3 | HFBJIN_11105 | -
rxn08973_c0: NADH dehydrogenase (menaquinone-8 & 3 protons) (periplasm) | NAD [cytosol] + 3 H+ [extracellular space] + Menaquinol 8 [cytosol] => 4 H+ [cytosol] + NADH [cytosol] + Menaquinone 8 [cytosol] | several | 7.1.1.2, 1.6.5.3 | HFBJIN_11105 | -
rxn10123_c0: NADH dehydrogenase (menaquinone-8 & 2 protons) | 3 H+ [cytosol] + NADH [cytosol] + Menaquinone 8 [cytosol] => NAD [cytosol] + 2 H+ [extracellular space] + Menaquinol 8 [cytosol] | several | 7.1.1.2, 1.6.5.3 | HFBJIN_11105 | -
rxn08974_c0: NADH dehydrogenase (demethylmenaquinone-8 & 3 protons) (periplasm) | NAD [cytosol] + 3 H+ [extracellular space] + 2-Demethylmenaquinol 8 [cytosol] => 4 H+ [cytosol] + NADH [cytosol] + 2-Demethylmenaquinone 8 [cytosol] | several | 7.1.1.2, 1.6.5.3 | HFBJIN_11105 | -
rxn08976_c0: quinone reductase | H+ + NADH + 2-Demethylmenaquinone 8 => NAD + 2-Demethylmenaquinol 8 | cytosol | 7.1.1.2, 1.6.5.3 | HFBJIN_11105 | -
rxn10124_c0: NADH dehydrogenase (demethylmenaquinone-8 & 2.8 protons) | 3.8 H+ [cytosol] + NADH [cytosol] + 2-Demethylmenaquinone 8 [cytosol] => NAD [cytosol] + 2.8 H+ [extracellular space] + 2-Demethylmenaquinol 8 [cytosol] | several | 7.1.1.2, 1.6.5.3 | HFBJIN_11105 | -

Genes: HFBJIN_08805, HFBJIN_11105, HFBJIN_15510, HFBJIN_15515, HFBJIN_15520, HFBJIN_15540, HFBJIN_20885